One subsystem of Saccharomyces cerevisiae-M-839.6428285154682 (SandraCastilloPriego/CarveFungi), a genome-scale metabolic model of Saccharomyces cerevisiae: 8 reactions and 8 genes.
The model file names no subsystems; reactions are grouped by the subsystem or pathway that their identifiers have in BiGG, VMH, KEGG or MetaCyc, so a group may be only a fragment of its pathway.

- 2-dehydropantoate + H+ + NADPH(4-) → NADP(3-) + (R)-pantoate in the cytosol. (R)-Pantoate:NADP+ 2-oxidoreductase (1.1.1.169), encoded by NP_011930.1.
- 3-methyl-2-oxobutanoate + H2O + (6R)-5,10-methylenetetrahydrofolate(2-) → 2-dehydropantoate + (6S)-5,6,7,8-tetrahydrofolate in the mitochondrion. 5.10-Methylenetetrahydrofolate:3-methyl-2-oxobutanoate hydroxymethyltransferase (2.1.2.11), encoded by NP_009735.3.
- 2 pyruvate + 2 H+ → (S)-2-acetolactate + CO2 in the mitochondrion. pyruvate:pyruvate acetaldehydetransferase (decarboxylating) (2.2.1.6), encoded by NP_013826.1.
- ATP(4-) + (R)-pantothenate → (R)-4'-phosphonatopantothenate(3-) + ADP(3-) + H+ in the cytosol. ATP:pantothenate 4'-phosphotransferase (2.7.1.33), encoded by NP_010820.3.
- (R)-4'-phosphonatopantothenate(3-) + ATP(4-) + L-cysteine zwitterion → N-[(R)-4-phosphonatopantothenoyl]-L-cysteinate(3-) + AMP(2-) + H+ + diphosphate(3-) in the cytosol. (R)-4'-phosphopantothenate:L-cysteine ligase (ATP-utilizing) (6.3.2.51), encoded by NP_012183.2.
- N-[(R)-4-phosphonatopantothenoyl]-L-cysteinate(3-) + H+ → CO2 + D-pantetheine 4'-phosphate(2-) in the cytosol. N-[(R)-4'-Phosphopantothenoyl]-L-cysteine carboxy-lyase (4.1.1.36), encoded by NP_012835.1.
- ATP(4-) + H+ + D-pantetheine 4'-phosphate(2-) → 3'-dephospho-CoA(2-) + diphosphate(3-) in the cytosol. ATP:pantetheine-4'-phosphate adenylyltransferase (2.7.7.3), encoded by NP_011793.3.
- ATP(4-) + 3'-dephospho-CoA(2-) → ADP(3-) + coenzyme A(4-) + H+ in the cytosol. ATP:dephospho-CoA 3'-phosphotransferase (2.7.1.24), encoded by NP_010482.3.

Subsystem: Pantothenate and CoA biosynthesis